# Microbial metabolism in diverse environments - Oenococcus oeni
KEGG pathway ooe01120
Organism: Oenococcus oeni (Prokaryotes > Bacteria > Bacilli > Oenococcus)
Projected from a reference pathway through KEGG orthologs, so not all of it need apply to this organism.
Class: Pathway map

Pentose phosphate pathway, oxidative phase, glucose-6P => ribulose-5P (module M00006, complete in this genome):
1) beta-D-Glucose 6-phosphate <=> D-Glucono-1,5-lactone 6-phosphate. beta-D-Glucose 6-phosphate + NADP+ <=> D-Glucono-1,5-lactone 6-phosphate + NADPH + H+ (R02736, EC 1.1.1.363, 1.1.1.49). Catalysed by glucose-6-phosphate 1-dehydrogenase: OEOE_0135. Alternatively: beta-D-Glucose 6-phosphate + NAD+ <=> D-Glucono-1,5-lactone 6-phosphate + NADH + H+ (R10907, EC 1.1.1.363). Catalysed by glucose-6-phosphate 1-dehydrogenase: OEOE_0135.
2) D-Glucono-1,5-lactone 6-phosphate <=> 6-Phospho-D-gluconate. D-Glucono-1,5-lactone 6-phosphate + H2O <=> 6-Phospho-D-gluconate (R02035, EC 3.1.1.31). Catalysed by 6-phosphogluconolactonase: OEOE_1157.
3) 6-Phospho-D-gluconate <=> D-Ribulose 5-phosphate. 6-Phospho-D-gluconate + NADP+ <=> D-Ribulose 5-phosphate + CO2 + NADPH + H+ (R01528, EC 1.1.1.44). Catalysed by 6-phosphogluconate dehydrogenase: OEOE_0892, OEOE_1523. Alternatively: 6-Phospho-D-gluconate + NAD+ <=> D-Ribulose 5-phosphate + CO2 + NADH + H+ (R10221, EC 1.1.1.343). Catalysed by 6-phosphogluconate dehydrogenase: OEOE_0892, OEOE_1523.

Pentose phosphate pathway, archaea, fructose-6P => ribose-5P (module M00580, complete in this genome):
1) D-Fructose 6-phosphate <=> D-arabino-Hex-3-ulose 6-phosphate. D-arabino-Hex-3-ulose 6-phosphate <=> D-Fructose 6-phosphate (R05339, EC 5.3.1.27). Catalysed by 6-phospho-3-hexuloisomerase: OEOE_0132.
2) D-arabino-Hex-3-ulose 6-phosphate <=> D-Ribulose 5-phosphate. D-Ribulose 5-phosphate + Formaldehyde <=> D-arabino-Hex-3-ulose 6-phosphate (R05338, EC 4.1.2.43). Catalysed by 3-hexulose-6-phosphate synthase: OEOE_0131.
3) D-Ribulose 5-phosphate <=> D-Ribose 5-phosphate. D-Ribose 5-phosphate <=> D-Ribulose 5-phosphate (R01056, EC 5.3.1.6). Catalysed by ribose 5-phosphate isomerase A: OEOE_0159, OEOE_1611.

Phosphate acetyltransferase-acetate kinase pathway, acetyl-CoA => acetate (module M00579, complete in this genome):
1) Acetyl-CoA <=> Acetyl phosphate. Acetyl-CoA + Orthophosphate <=> CoA + Acetyl phosphate (R00230, EC 2.3.1.8). Catalysed by phosphate acetyltransferase: OEOE_1435.
2) Acetyl phosphate <=> Acetate. ATP + Acetate <=> ADP + Acetyl phosphate (R00315, EC 2.7.2.1). Catalysed by acetate kinase: OEOE_1249.

Pentose phosphate pathway (Pentose phosphate cycle) (module M00004, partly present):
1) beta-D-Glucose 6-phosphate <=> D-Glucono-1,5-lactone 6-phosphate. Reaction R02736 (OEOE_0135), as in step 1 of module M00006. Alternatively: Reaction R10907 (OEOE_0135), as in step 1 of module M00006.
2) D-Glucono-1,5-lactone 6-phosphate <=> 6-Phospho-D-gluconate. Reaction R02035 (OEOE_1157), as in step 2 of module M00006.
3) 6-Phospho-D-gluconate <=> D-Ribulose 5-phosphate. Reaction R01528 (OEOE_0892, OEOE_1523), as in step 3 of module M00006. Alternatively: Reaction R10221 (OEOE_0892, OEOE_1523), as in step 3 of module M00006.
4) D-Ribulose 5-phosphate <=> D-Xylulose 5-phosphate (R01529, EC 5.1.3.1). Catalysed by ribulose-phosphate 3-epimerase: OEOE_0790.
5) From the product of step 3: D-Ribulose 5-phosphate <=> D-Ribose 5-phosphate. Reaction R01056 (OEOE_0159, OEOE_1611), as in step 3 of module M00580.
6) D-Ribose 5-phosphate + D-Xylulose 5-phosphate <=> Sedoheptulose 7-phosphate + D-Glyceraldehyde 3-phosphate. Sedoheptulose 7-phosphate + D-Glyceraldehyde 3-phosphate <=> D-Ribose 5-phosphate + D-Xylulose 5-phosphate (R01641, EC 2.2.1.1). Catalysed by transketolase: OEOE_1480.
7) Sedoheptulose 7-phosphate + D-Glyceraldehyde 3-phosphate <=> D-Erythrose 4-phosphate + D-Fructose 6-phosphate. Reaction R08575. No gene is listed for this step.
8) D-Erythrose 4-phosphate + D-Xylulose 5-phosphate <=> D-Fructose 6-phosphate + D-Glyceraldehyde 3-phosphate. D-Fructose 6-phosphate + D-Glyceraldehyde 3-phosphate <=> D-Erythrose 4-phosphate + D-Xylulose 5-phosphate (R01067, EC 2.2.1.1). Catalysed by transketolase: OEOE_1480.
9) D-Fructose 6-phosphate <=> alpha-D-Glucose 6-phosphate. alpha-D-Glucose 6-phosphate <=> D-Fructose 6-phosphate (R13199, EC 5.3.1.9). Catalysed by glucose-6-phosphate isomerase: OEOE_0636.
10) alpha-D-Glucose 6-phosphate <=> beta-D-Glucose 6-phosphate (R02739, EC 5.3.1.9). Catalysed by glucose-6-phosphate isomerase: OEOE_0636.

Reductive pentose phosphate cycle (Calvin cycle) (module M00165, partly present):
1) CO2 + D-Ribulose 1,5-bisphosphate <=> 3-Phospho-D-glycerate. Reaction R00024. No gene is listed for this step.
2) 3-Phospho-D-glycerate <=> 3-Phospho-D-glyceroyl phosphate. ATP + 3-Phospho-D-glycerate <=> ADP + 3-Phospho-D-glyceroyl phosphate (R01512, EC 2.7.2.3). Catalysed by phosphoglycerate kinase: OEOE_0638.
3) 3-Phospho-D-glyceroyl phosphate <=> D-Glyceraldehyde 3-phosphate. D-Glyceraldehyde 3-phosphate + Orthophosphate + NAD+ <=> 3-Phospho-D-glyceroyl phosphate + NADH + H+ (R01061, EC 1.2.1.12). Catalysed by glyceraldehyde 3-phosphate dehydrogenase (phosphorylating): OEOE_0404.
4) D-Glyceraldehyde 3-phosphate <=> Glycerone phosphate (R01015, EC 5.3.1.1). Catalysed by triosephosphate isomerase (TIM): OEOE_1652.
5) D-Glyceraldehyde 3-phosphate + Glycerone phosphate <=> D-Fructose 1,6-bisphosphate. Reaction R01068. No gene is listed for this step.
6) D-Fructose 1,6-bisphosphate <=> D-Fructose 6-phosphate. Reaction R00762. No gene is listed for this step.
7) D-Fructose 6-phosphate + D-Glyceraldehyde 3-phosphate <=> D-Erythrose 4-phosphate + D-Xylulose 5-phosphate. Reaction R01067 (OEOE_1480), as in step 8 of module M00004.
8) D-Erythrose 4-phosphate + Glycerone phosphate <=> Sedoheptulose 1,7-bisphosphate. Reaction R01829. No gene is listed for this step.
9) From the product of step 7: D-Erythrose 4-phosphate + D-Fructose 6-phosphate <=> Sedoheptulose 7-phosphate + D-Glyceraldehyde 3-phosphate. Reaction R08575. No gene is listed for this step.
10) From the product of step 8: Sedoheptulose 1,7-bisphosphate <=> Sedoheptulose 7-phosphate. Reaction R01845. No gene is listed for this step.
11) Sedoheptulose 7-phosphate + D-Glyceraldehyde 3-phosphate <=> D-Ribose 5-phosphate + D-Xylulose 5-phosphate. Reaction R01641 (OEOE_1480), as in step 6 of module M00004.
12) D-Ribose 5-phosphate <=> D-Ribulose 5-phosphate. Reaction R01056 (OEOE_0159, OEOE_1611), as in step 3 of module M00580.
13) From the product of step 11: D-Xylulose 5-phosphate <=> D-Ribulose 5-phosphate. Reaction R01529 (OEOE_0790), as in step 4 of module M00004.
14) D-Ribulose 5-phosphate <=> D-Ribulose 1,5-bisphosphate. Reaction R01523. No gene is listed for this step.

Further reactions:
* Acetyl-CoA <=> Malonyl-CoA. ATP + Acetyl-CoA + HCO3- <=> ADP + Orthophosphate + Malonyl-CoA (R00742, EC 6.4.1.2). Catalysed by acetyl-CoA carboxylase, biotin carboxylase subunit: OEOE_1585; acetyl-CoA carboxylase carboxyl transferase subunit alpha: OEOE_1583; acetyl-CoA carboxylase carboxyl transferase subunit beta: OEOE_1584; acetyl-CoA carboxylase biotin carboxyl carrier protein: OEOE_1587.
* Fumarate <=> (S)-Malate. (S)-Malate <=> Fumarate + H2O (R01082, EC 4.2.1.2). Catalysed by fumarate hydratase, class II: OEOE_0029.
* Acetoacetyl-CoA <=> Acetyl-CoA. 2 Acetyl-CoA <=> CoA + Acetoacetyl-CoA (R00238, EC 2.3.1.9). Catalysed by acetyl-CoA C-acetyltransferase: OEOE_0529.
* 2-Hydroxymuconate <=> gamma-Oxalocrotonate (R03966, EC 5.3.2.6). Catalysed by 4-oxalocrotonate tautomerase: OEOE_0804.
* Acetaldehyde <=> Acetyl-CoA. Acetaldehyde + CoA + NAD+ <=> Acetyl-CoA + NADH + H+ (R00228, EC 1.2.1.10). Catalysed by acetaldehyde dehydrogenase / alcohol dehydrogenase: OEOE_1248.
* 2-Hydroxy-5-methyl-cis,cis-muconate <=> 2-Oxo-5-methyl-cis-muconate (R05389, EC 5.3.2.6). Catalysed by 4-oxalocrotonate tautomerase: OEOE_0804.
* Phosphoenolpyruvate <=> Oxaloacetate. Orthophosphate + Oxaloacetate <=> H2O + Phosphoenolpyruvate + CO2 (R00345, EC 4.1.1.31). Catalysed by phosphoenolpyruvate carboxylase: OEOE_1798.
* 5-Oxopentanoate <=> Glutarate. 5-Oxopentanoate + NAD+ + H2O <=> Glutarate + NADH + H+ (R02401, EC 1.2.1.20). Catalysed by succinate-semialdehyde dehydrogenase / glutarate-semialdehyde dehydrogenase: OEOE_1299.
* Glycine <=> L-Serine. 5,10-Methylenetetrahydrofolate + Glycine + H2O <=> Tetrahydrofolate + L-Serine (R00945, EC 2.1.2.1). Catalysed by glycine hydroxymethyltransferase: OEOE_0778.
* Hydroxypyruvate <=> D-Glycerate. D-Glycerate + NAD+ <=> Hydroxypyruvate + NADH + H+ (R01388, EC 1.1.1.29). Catalysed by glycerate dehydrogenase: OEOE_0701.
* D-Glycerate <=> 2-Phospho-D-glycerate. D-Glycerate + ATP <=> 2-Phospho-D-glycerate + ADP (R08572, EC 2.7.1.165). Catalysed by glycerate 2-kinase: OEOE_1478.
* 2-Phospho-D-glycerate <=> Phosphoenolpyruvate. 2-Phospho-D-glycerate <=> Phosphoenolpyruvate + H2O (R00658, EC 4.2.1.11). Catalysed by enolase 1/2/3: OEOE_1650.
* Formate + Tetrahydrofolate <=> 10-Formyltetrahydrofolate. Tetrahydrofolate + Formate + ATP <=> ADP + Orthophosphate + 10-Formyltetrahydrofolate (R00943, EC 6.3.4.3). Catalysed by formate--tetrahydrofolate ligase: OEOE_0769.
* 10-Formyltetrahydrofolate <=> 5,10-Methenyltetrahydrofolate. 5,10-Methenyltetrahydrofolate + H2O <=> 10-Formyltetrahydrofolate + H+ (R01655, EC 3.5.4.9). Catalysed by methylenetetrahydrofolate dehydrogenase (NADP+) / methenyltetrahydrofolate cyclohydrolase: OEOE_0943.
* 5,10-Methenyltetrahydrofolate <=> 5,10-Methylenetetrahydrofolate. 5,10-Methylenetetrahydrofolate + NADP+ <=> 5,10-Methenyltetrahydrofolate + NADPH (R01220, EC 1.5.1.5). Catalysed by methylenetetrahydrofolate dehydrogenase (NADP+) / methenyltetrahydrofolate cyclohydrolase: OEOE_0943.
* Phosphoenolpyruvate <=> (2R)-O-Phospho-3-sulfolactate. (2R)-O-Phospho-3-sulfolactate <=> Sulfite + Phosphoenolpyruvate (R07476, EC 4.4.1.19). Catalysed by phosphosulfolactate synthase: OEOE_0441.
* L-Aspartate <=> 4-Phospho-L-aspartate. ATP + L-Aspartate <=> ADP + 4-Phospho-L-aspartate (R00480, EC 2.7.2.4). Catalysed by aspartate kinase: OEOE_1544.
* 4-Phospho-L-aspartate <=> L-Aspartate 4-semialdehyde. L-Aspartate 4-semialdehyde + Orthophosphate + NADP+ <=> 4-Phospho-L-aspartate + NADPH + H+ (R02291, EC 1.2.1.11). Catalysed by aspartate-semialdehyde dehydrogenase: OEOE_0776.
* Ascorbate <=> L-Ascorbate 6-phosphate. Protein N(pi)-phospho-L-histidine + Ascorbate <=> Protein histidine + L-Ascorbate 6-phosphate (R07671, EC 2.7.1.194). Catalysed by ascorbate PTS system EIIA or EIIAB component: OEOE_1483; ascorbate PTS system EIIB component: OEOE_1482.
* 2-Dehydro-3-deoxy-D-gluconate <=> 2-Dehydro-3-deoxy-6-phospho-D-gluconate. ATP + 2-Dehydro-3-deoxy-D-gluconate <=> ADP + 2-Dehydro-3-deoxy-6-phospho-D-gluconate (R01541, EC 2.7.1.45). Catalysed by 2-dehydro-3-deoxygluconokinase: OEOE_0130.
* Glycolaldehyde <=> Glycolate. Glycolaldehyde + NAD+ + H2O <=> Glycolate + NADH + H+ (R01333, EC 1.2.1.21). Catalysed by lactaldehyde dehydrogenase / glycolaldehyde dehydrogenase: OEOE_0324.
* Glycolate <=> Glyoxylate. Glycolate + NAD+ <=> Glyoxylate + NADH + H+ (R00717, EC 1.1.1.29). Catalysed by glycerate dehydrogenase: OEOE_0701.
* Pyruvate <=> Phosphoenolpyruvate. ATP + Pyruvate <=> ADP + Phosphoenolpyruvate (R00200, EC 2.7.1.40). Catalysed by pyruvate kinase: OEOE_1002.
* Pyruvate <=> Acetyl-CoA. Pyruvate + CoA + NAD+ <=> Acetyl-CoA + CO2 + NADH + H+ (R00209, EC 1.2.1.104). Catalysed by pyruvate dehydrogenase E1 component subunit alpha: OEOE_0328; pyruvate dehydrogenase E1 component subunit beta: OEOE_0329; dihydrolipoyl dehydrogenase: OEOE_0331; pyruvate dehydrogenase E2 component (dihydrolipoyllysine-residue acetyltransferase): OEOE_0330.
* Succinate semialdehyde <=> Succinate. Succinate semialdehyde + NAD+ + H2O <=> Succinate + NADH + H+ (R00713, EC 1.2.1.16). Catalysed by succinate-semialdehyde dehydrogenase / glutarate-semialdehyde dehydrogenase: OEOE_1299.
* Succinate semialdehyde <=> Succinate. Succinate semialdehyde + NADP+ + H2O <=> Succinate + NADPH + H+ (R00714, EC 1.2.1.16, 1.2.1.79). Catalysed by succinate-semialdehyde dehydrogenase / glutarate-semialdehyde dehydrogenase: OEOE_1299.
* 2-Oxoglutarate <=> Succinyl-CoA. 2-Oxoglutarate + CoA + NAD+ <=> Succinyl-CoA + CO2 + NADH + H+ (R08549, EC 1.2.1.105). Catalysed by dihydrolipoyl dehydrogenase: OEOE_0331.
* 3-Phospho-D-glycerate <=> 3-Phosphonooxypyruvate. 3-Phospho-D-glycerate + NAD+ <=> 3-Phosphonooxypyruvate + NADH + H+ (R01513, EC 1.1.1.95). Catalysed by D-3-phosphoglycerate dehydrogenase / 2-oxoglutarate reductase: OEOE_1672.
* D-Fructose 6-phosphate <=> D-Erythrose 4-phosphate. D-Fructose 6-phosphate + Orthophosphate <=> Acetyl phosphate + D-Erythrose 4-phosphate + H2O (R00761, EC 4.1.2.22). Catalysed by xylulose-5-phosphate/fructose-6-phosphate phosphoketolase: OEOE_1183, OEOE_1812.
* D-Ribose 5-phosphate <=> 5-Phospho-alpha-D-ribose 1-diphosphate. ATP + D-Ribose 5-phosphate <=> AMP + 5-Phospho-alpha-D-ribose 1-diphosphate (R01049, EC 2.7.6.1). Catalysed by ribose-phosphate pyrophosphokinase: OEOE_0160.
* L-Serine <=> O-Acetyl-L-serine. L-Serine + Acetyl-CoA <=> O-Acetyl-L-serine + CoA (R00586, EC 2.3.1.30). Catalysed by serine O-acetyltransferase: OEOE_0080, OEOE_1757.
* Hydrogen sulfide + O-Acetyl-L-serine <=> Acetate + L-Cysteine. O-Acetyl-L-serine + Hydrogen sulfide <=> L-Cysteine + Acetate (R00897, EC 2.5.1.47). Catalysed by cysteine synthase: OEOE_1759.
* L-Serine <=> 5,10-Methylenetetrahydromethanopterin. L-Serine + 5,6,7,8-Tetrahydromethanopterin <=> 5,10-Methylenetetrahydromethanopterin + Glycine + H2O (R09099, EC 2.1.2.1). Catalysed by glycine hydroxymethyltransferase: OEOE_0778.
* 2-Phospho-D-glycerate <=> 3-Phospho-D-glycerate (R01518, EC 5.4.2.11). Catalysed by 2,3-bisphosphoglycerate-dependent phosphoglycerate mutase: OEOE_0088, OEOE_0122, OEOE_0310, OEOE_1754.
* alpha-D-Glucose 6-phosphate <=> beta-D-Fructose 6-phosphate (R02740, EC 5.3.1.9). Catalysed by glucose-6-phosphate isomerase: OEOE_0636.
* D-Gluconic acid <=> 6-Phospho-D-gluconate. ATP + D-Gluconic acid <=> ADP + 6-Phospho-D-gluconate (R01737, EC 2.7.1.12). Catalysed by gluconokinase: OEOE_1421.
* 2-Dehydro-3-deoxy-D-gluconate <=> (4S)-4,6-Dihydroxy-2,5-dioxohexanoate. 2-Dehydro-3-deoxy-D-gluconate + NAD+ <=> (4S)-4,6-Dihydroxy-2,5-dioxohexanoate + NADH + H+ (R01542, EC 1.1.1.127). Catalysed by 2-dehydro-3-deoxy-D-gluconate 5-dehydrogenase: OEOE_1671.
* L-Aspartate 4-semialdehyde <=> (2S,4S)-4-Hydroxy-2,3,4,5-tetrahydrodipicolinate. L-Aspartate 4-semialdehyde + Pyruvate <=> (2S,4S)-4-Hydroxy-2,3,4,5-tetrahydrodipicolinate + H2O (R10147, EC 4.3.3.7). Catalysed by 4-hydroxy-tetrahydrodipicolinate synthase: OEOE_0774.
* Ammonia <=> L-Glutamine. ATP + L-Glutamate + Ammonia <=> ADP + Orthophosphate + L-Glutamine (R00253, EC 6.3.1.2). Catalysed by glutamine synthetase: OEOE_0952.
* Acrylic acid <=> Acrylamide. Acrylic acid + Ammonia <=> Acrylamide + H2O (R05551, EC 3.5.1.4). Catalysed by amidase: OEOE_1486, OEOE_1519.
* 3'-Phosphoadenylyl sulfate <=> Adenylyl sulfate. 3'-Phosphoadenylyl sulfate + H2O <=> Adenylyl sulfate + Orthophosphate (R00508, EC 3.1.3.7). Catalysed by bifunctional oligoribonuclease and PAP phosphatase NrnA: OEOE_1286.
* D-Glucose 1-phosphate <=> UDP-glucose. UTP + D-Glucose 1-phosphate <=> Diphosphate + UDP-glucose (R00289, EC 2.7.7.9). Catalysed by UTP--glucose-1-phosphate uridylyltransferase: OEOE_0565.
* UDP-glucose <=> UDP-glucuronate. UDP-glucose + H2O + 2 NAD+ <=> UDP-glucuronate + 2 NADH + 2 H+ (R00286, EC 1.1.1.22). Catalysed by UDPglucose 6-dehydrogenase: OEOE_1737.
* (R)-Lactate <=> Pyruvate. (R)-Lactate + NAD+ <=> Pyruvate + NADH + H+ (R00704, EC 1.1.1.28). Catalysed by D-lactate dehydrogenase: OEOE_0413, OEOE_1182, OEOE_1709.
* Ethanol <=> Acetaldehyde. Ethanol + NAD+ <=> Acetaldehyde + NADH + H+ (R00754, EC 1.1.1.1). Catalysed by acetaldehyde dehydrogenase / alcohol dehydrogenase: OEOE_1248; alcohol dehydrogenase, propanol-preferring: OEOE_0527, OEOE_1330.
* alpha-D-Glucose <=> beta-D-Glucose (R01602, EC 5.1.3.3). Catalysed by aldose 1-epimerase: OEOE_0231, OEOE_0301.
* beta-D-Glucose <=> beta-D-Glucose 6-phosphate. ATP + beta-D-Glucose <=> ADP + beta-D-Glucose 6-phosphate (R01600, EC 2.7.1.2). Catalysed by glucokinase: OEOE_0920.
* alpha-D-Glucose <=> alpha-D-Glucose 6-phosphate. ATP + alpha-D-Glucose <=> ADP + alpha-D-Glucose 6-phosphate (R01786, EC 2.7.1.2). Catalysed by glucokinase: OEOE_0920.
* D-Glucose 1-phosphate <=> alpha-D-Glucose 6-phosphate (R00959, EC 5.4.2.2). Catalysed by phosphoglucomutase: OEOE_0367.
* Butanal <=> Butanoyl-CoA. Butanal + CoA + NAD+ <=> Butanoyl-CoA + NADH + H+ (R01172, EC 1.2.1.10). Catalysed by acetaldehyde dehydrogenase / alcohol dehydrogenase: OEOE_1248.
* Benzoyl phosphate <=> Benzoate. Benzoyl phosphate + H2O <=> Benzoate + Orthophosphate (R01421, EC 3.6.1.7). Catalysed by acylphosphatase: OEOE_0168.
* Pyridoxine <=> Pyridoxal. Pyridoxine + NADP+ <=> Pyridoxal + NADPH + H+ (R01708, EC 1.1.1.65). Catalysed by pyridoxine 4-dehydrogenase: OEOE_0510.
* O-Phospho-L-homoserine <=> L-Threonine. O-Phospho-L-homoserine + H2O <=> L-Threonine + Orthophosphate (R01466, EC 4.2.3.1). Catalysed by threonine synthase: OEOE_1545.
* L-Homoserine <=> L-Aspartate 4-semialdehyde. L-Homoserine + NAD+ <=> L-Aspartate 4-semialdehyde + NADH + H+ (R01773, EC 1.1.1.3). Catalysed by homoserine dehydrogenase: OEOE_1546.
* L-Homoserine <=> L-Aspartate 4-semialdehyde. L-Homoserine + NADP+ <=> L-Aspartate 4-semialdehyde + NADPH + H+ (R01775, EC 1.1.1.3). Catalysed by homoserine dehydrogenase: OEOE_1546.
* L-Homoserine <=> O-Succinyl-L-homoserine. Succinyl-CoA + L-Homoserine <=> CoA + O-Succinyl-L-homoserine (R01777, EC 2.3.1.46). Catalysed by homoserine O-succinyltransferase/O-acetyltransferase: OEOE_0767.
* Testosterone <=> Androstenedione. Testosterone + NAD+ <=> Androstenedione + NADH + H+ (R01836, EC 1.1.1.51). Catalysed by 3(or 17)beta-hydroxysteroid dehydrogenase: OEOE_0242.
* Testosterone <=> Androstenedione. Testosterone + NADP+ <=> Androstenedione + NADPH + H+ (R01838, EC 1.1.1.51). Catalysed by 3(or 17)beta-hydroxysteroid dehydrogenase: OEOE_0242.
* (S)-Lactaldehyde <=> (S)-Lactate. (S)-Lactaldehyde + NAD+ + H2O <=> (S)-Lactate + NADH + H+ (R01446, EC 1.2.1.22). Catalysed by lactaldehyde dehydrogenase / glycolaldehyde dehydrogenase: OEOE_0324.
* (S)-Lactate <=> Pyruvate. (S)-Lactate + NAD+ <=> Pyruvate + NADH + H+ (R00703, EC 1.1.1.27). Catalysed by L-lactate dehydrogenase: OEOE_0553, OEOE_1325, OEOE_1552.
* (S)-Lactate <=> (S)-Malate. (S)-Malate <=> (S)-Lactate + CO2 (R11074, EC 4.1.1.101). Catalysed by malolactic enzyme: OEOE_1564.
* N-Succinyl-LL-2,6-diaminoheptanedioate <=> LL-2,6-Diaminoheptanedioate. N-Succinyl-LL-2,6-diaminoheptanedioate + H2O <=> Succinate + LL-2,6-Diaminoheptanedioate (R02734, EC 3.5.1.18). Catalysed by succinyl-diaminopimelate desuccinylase: OEOE_0991.
* meso-2,6-Diaminoheptanedioate <=> L-Lysine. meso-2,6-Diaminoheptanedioate <=> L-Lysine + CO2 (R00451, EC 4.1.1.20). Catalysed by diaminopimelate decarboxylase: OEOE_0771.
* D-Fructose <=> D-Fructose 1-phosphate. Protein N(pi)-phospho-L-histidine + D-Fructose <=> Protein histidine + D-Fructose 1-phosphate (R03232, EC 2.7.1.202). Catalysed by fructose PTS system EIIA component: OEOE_0233.
* 2,3,4,5-Tetrahydrodipicolinate <=> (2S,4S)-4-Hydroxy-2,3,4,5-tetrahydrodipicolinate. 2,3,4,5-Tetrahydrodipicolinate + NAD+ + H2O <=> (2S,4S)-4-Hydroxy-2,3,4,5-tetrahydrodipicolinate + NADH + H+ (R04198, EC 1.17.1.8). Catalysed by 4-hydroxy-tetrahydrodipicolinate reductase: OEOE_0775.
* 2,3,4,5-Tetrahydrodipicolinate <=> (2S,4S)-4-Hydroxy-2,3,4,5-tetrahydrodipicolinate. 2,3,4,5-Tetrahydrodipicolinate + NADP+ + H2O <=> (2S,4S)-4-Hydroxy-2,3,4,5-tetrahydrodipicolinate + NADPH + H+ (R04199, EC 1.17.1.8). Catalysed by 4-hydroxy-tetrahydrodipicolinate reductase: OEOE_0775.
* 2,3,4,5-Tetrahydrodipicolinate <=> N-Succinyl-2-L-amino-6-oxoheptanedioate. Succinyl-CoA + 2,3,4,5-Tetrahydrodipicolinate + H2O <=> CoA + N-Succinyl-2-L-amino-6-oxoheptanedioate (R04365, EC 2.3.1.117). Catalysed by 2,3,4,5-tetrahydropyridine-2,6-dicarboxylate N-succinyltransferase: OEOE_0772.
* trans-3-Chloro-2-propene-1-ol <=> trans-3-Chloroallyl aldehyde. trans-3-Chloro-2-propene-1-ol + NAD+ <=> trans-3-Chloroallyl aldehyde + NADH + H+ (R05233, EC 1.1.1.1). Catalysed by acetaldehyde dehydrogenase / alcohol dehydrogenase: OEOE_1248; alcohol dehydrogenase, propanol-preferring: OEOE_0527, OEOE_1330.
* cis-3-Chloro-2-propene-1-ol <=> cis-3-Chloroallyl aldehyde. cis-3-Chloro-2-propene-1-ol + NAD+ <=> cis-3-Chloroallyl aldehyde + NADH + H+ (R05234, EC 1.1.1.1). Catalysed by acetaldehyde dehydrogenase / alcohol dehydrogenase: OEOE_1248; alcohol dehydrogenase, propanol-preferring: OEOE_0527, OEOE_1330.
* 1-Hydroxymethylnaphthalene <=> 1-Naphthaldehyde. 1-Hydroxymethylnaphthalene + NAD+ <=> 1-Naphthaldehyde + NADH + H+ (R06917, EC 1.1.1.1). Catalysed by acetaldehyde dehydrogenase / alcohol dehydrogenase: OEOE_1248; alcohol dehydrogenase, propanol-preferring: OEOE_0527, OEOE_1330.
* (2-Naphthyl)methanol <=> 2-Naphthaldehyde. (2-Naphthyl)methanol + NAD+ <=> 2-Naphthaldehyde + NADH + H+ (R06927, EC 1.1.1.1). Catalysed by acetaldehyde dehydrogenase / alcohol dehydrogenase: OEOE_1248; alcohol dehydrogenase, propanol-preferring: OEOE_0527, OEOE_1330.
* 2-Phenylacetamide <=> Phenylacetic acid. 2-Phenylacetamide + H2O <=> Phenylacetic acid + Ammonia (R02540, EC 3.5.1.4). Catalysed by amidase: OEOE_1486, OEOE_1519.
* Benzamide <=> Benzoate. Benzamide + H2O <=> Benzoate + Ammonia (R05590, EC 3.5.1.4). Catalysed by amidase: OEOE_1486, OEOE_1519.
* Gallate <=> 1,2,3-Trihydroxybenzene. Gallate <=> 1,2,3-Trihydroxybenzene + CO2 (R03247, EC 4.1.1.59). Catalysed by gallate decarboxylase subunit C: OEOE_1174; gallate decarboxylase subunit B: OEOE_1173; gallate decarboxylase subunit D: OEOE_1172.
* Epiandrosterone <=> 5alpha-Androstane-3,17-dione. Epiandrosterone + NAD+ <=> 5alpha-Androstane-3,17-dione + NADH + H+ (R09956, EC 1.1.1.51). Catalysed by 3(or 17)beta-hydroxysteroid dehydrogenase: OEOE_0242.
* Dehydroepiandrosterone <=> 5-Androstene-3,17-dione. Dehydroepiandrosterone + NAD+ <=> 5-Androstene-3,17-dione + NADH + H+ (R09957, EC 1.1.1.51). Catalysed by 3(or 17)beta-hydroxysteroid dehydrogenase: OEOE_0242.

Modules complete in this genome:
* Pentose phosphate pathway, oxidative phase, glucose-6P => ribulose-5P (M00006)
* Phosphate acetyltransferase-acetate kinase pathway, acetyl-CoA => acetate (M00579)
* Pentose phosphate pathway, archaea, fructose-6P => ribose-5P (M00580)

Related pathways:
* Glycolysis / Gluconeogenesis; Citrate cycle (TCA cycle); Pentose phosphate pathway; Fructose and mannose metabolism; Ascorbate and aldarate metabolism; Purine metabolism; Glycine, serine and threonine metabolism; Lysine biosynthesis; Lysine degradation; Tyrosine metabolism; Benzoate degradation; Pyruvate metabolism; Chloroalkane and chloroalkene degradation; Naphthalene degradation; Aminobenzoate degradation; Glyoxylate and dicarboxylate metabolism; Styrene degradation; Methane metabolism; Vitamin B6 metabolism; Nicotinate and nicotinamide metabolism; Nitrogen metabolism; Sulfur metabolism; Steroid degradation
